Lactobacillus plantarum strain P31 (Tjmoutinho/Lactobacillus): Riboflavin metabolism
Organism: Lactiplantibacillus plantarum
8 reactions and 7 genes.
The model file names no subsystems; reactions are grouped by the subsystem or pathway that their identifiers have in BiGG, VMH, KEGG or MetaCyc, so a group may be only a fragment of its pathway.

reaction | equation | compartment | EC | gene rule | PMID
rxn05040_c: D-ribulose 5-phosphate formate-lyase (L-3,4-dihydroxybutan-2-one 4-phosphate-forming) | D-Ribulose5-phosphate -> Formate + H+ + 3-4-dihydroxy-2-butanone4-phosphate | cytosol | 4.1.99.12 | (1590_._328_._peg_._2078 or 1590_._328_._peg_._2683) and (1590_._328_._peg_._2078 or 1590_._328_._peg_._2683) | -
rxn03080_c: 5-amino-6-(D-ribitylamino)uracil butanedionetransferase | 4--1-D-Ribitylamino-5-aminouracil + 3-4-dihydroxy-2-butanone4-phosphate <-> 2 H2O + Phosphate + H+ + 6-7-Dimethyl-8--1-D-ribityllumazine | cytosol | 2.5.1.78 | 1590_._328_._peg_._2682 | -
rxn00048_c: 6,7-Dimethyl-8-(1-D-ribityl)lumazine:6,7-dimethyl-8-(1-D-ribityl)lumazine 2,3-butanediyltransferase | H+ + 2 6-7-Dimethyl-8--1-D-ribityllumazine -> Riboflavin + 4--1-D-Ribitylamino-5-aminouracil | cytosol | 2.5.1.9 | 1590_._328_._peg_._2684 | -
rxn00392_c: ATP:riboflavin 5'-phosphotransferase | ATP + Riboflavin <-> ADP + FMN + H+ | cytosol | 2.7.1.26 | (1590_._328_._peg_._1762 or 1590_._328_._peg_._885) and (1590_._328_._peg_._1762 or 1590_._328_._peg_._885) | -
rxn00122_c: ATP:FMN adenylyltransferase | ATP + FMN -> PPi + FAD | cytosol | 2.7.7.2 | (1590_._328_._peg_._1762 or 1590_._328_._peg_._885) and (1590_._328_._peg_._1762 or 1590_._328_._peg_._885) | -
rxn00300_c: GTP 7,8-8,9-dihydrolase (diphosphate-forming) | 3 H2O + GTP -> PPi + Formate + 3 H+ + 2,5-Diamino-6-(5'-phosphoribosylamino)-4-pyrimidineone | cytosol | 3.5.4.25 | 1590_._328_._peg_._2078 or 1590_._328_._peg_._2683 | -
rxn02475_c: 2,5-Diamino-6-hydroxy-4-(5-phosphoribosylamino)-pyrimidine 2-aminohydrolase | H2O + H+ + 2,5-Diamino-6-(5'-phosphoribosylamino)-4-pyrimidineone -> NH3 + 5-Amino-6--5-phosphoribosylaminouracil | cytosol | 3.5.4.26 | 1590_._328_._peg_._2685 and 1590_._328_._peg_._2685 | -
rxn02474_c: 5-amino-6-(5-phosphoribitylamino)uracil:NADP+ 1'-oxidoreductase | NADP + 5-Amino-6--5-phosphoribitylaminouracil <-> NADPH + H+ + 5-Amino-6--5-phosphoribosylaminouracil | cytosol | 1.1.1.193 | 1590_._328_._peg_._2685 or 1590_._328_._peg_._2685 | -

Genes: 1590_._328_._peg_._2078, 1590_._328_._peg_._2683, 1590_._328_._peg_._1762, 1590_._328_._peg_._885, 1590_._328_._peg_._2682, 1590_._328_._peg_._2684, 1590_._328_._peg_._2685